Glutamate metabolism in an organism or community that the file does not name
Subsystem of lane122s000518_bin.1.p (franciscozorrilla/soil_auxo), a genome-scale metabolic model of an organism or community that the file does not name. It holds 4 reactions and 5 genes.
The model file names no subsystems; reactions are grouped by the subsystem or pathway that their identifiers have in BiGG, VMH, KEGG or MetaCyc, so a group may be only a fragment of its pathway.

1. Glutaminase, EC 1.4.1.13, 1.4.7.1, 3.5.1.2, 3.5.1.38, 4.3.3.6, 6.3.4.2, 6.3.5.2, 6.3.5.4, 6.3.5.5
   L-Glutamine + H2O → L-Glutamate + Ammonium  (cytosol)
   Genes: NODE_20_length_89008_cov_125_962117_40 or NODE_8_length_190419_cov_124_194287_180

2. Glutamate Decarboxylase, EC 4.1.1.15
   L-Glutamate + H+ → 4-Aminobutanoate + CO2  (cytosol)
   Genes: NODE_15_length_143756_cov_121_829537_77

3. Glutamate dehydrogenase  NAD, EC 1.4.1.2, 1.4.1.3, 1.4.1.4
   L-Glutamate + H2O + NAD+ ⇌ 2-Oxoglutarate + H+ + NADH + Ammonium  (cytosol)
   Genes: NODE_2_length_408320_cov_140_711564_263

4. Glutamate synthase (NADPH), EC 1.4.1.13
   2-Oxoglutarate + L-Glutamine + H+ + NADPH → 2 L-Glutamate + NADP+  (cytosol)
   Genes: NODE_20_length_89008_cov_125_962117_20

Genes: NODE_15_length_143756_cov_121_829537_77, NODE_2_length_408320_cov_140_711564_263, NODE_20_length_89008_cov_125_962117_40, NODE_8_length_190419_cov_124_194287_180, NODE_20_length_89008_cov_125_962117_20